A KEGG organism pathway
Organism: Sphingomonas melonis (Prokaryotes > Bacteria > Alphaproteobacteria > Sphingomonas) (part 2 of 3)
Derived from the reference map by orthology, which does not show that the pathway is active here.

## Reaction sequence 15
Step 7: 2-Methoxy-6-all-trans-polyprenyl-1,4-benzoquinol <=> 5-Methoxy-2-methyl-3-(all-trans-polyprenyl)benzene-1,4-diol. S-Adenosyl-L-methionine + 2-Methoxy-6-all-trans-polyprenyl-1,4-benzoquinol <=> S-Adenosyl-L-homocysteine + 5-Methoxy-2-methyl-3-(all-trans-polyprenyl)benzene-1,4-diol (R09737, EC 2.1.1.201). Catalysed by demethylmenaquinone methyltransferase / 2-methoxy-6-polyprenyl-1,4-benzoquinol methylase: ubiE (BJP26_18235).
Step 8: 5-Methoxy-2-methyl-3-(all-trans-polyprenyl)benzene-1,4-diol <=> 3-Demethylubiquinol. 5-Methoxy-2-methyl-3-(all-trans-polyprenyl)benzene-1,4-diol + Reduced acceptor + Oxygen <=> 3-Demethylubiquinol + Acceptor + H2O (R12067, EC 1.14.99.60). Catalysed by 3-demethoxyubiquinol 3-hydroxylase: BJP26_01885.
Step 9: 3-Demethylubiquinol <=> Ubiquinol. S-Adenosyl-L-methionine + 3-Demethylubiquinol <=> S-Adenosyl-L-homocysteine + Ubiquinol (R12657, EC 2.1.1.64). Catalysed by 2-polyprenyl-6-hydroxyphenyl methylase / 3-demethylubiquinone-9 3-methyltransferase: BJP26_03800.

## Reaction sequence 16 (genes listed for only part of it)
Step 1: L-Glutamyl-tRNA(Glu) <=> (S)-4-Amino-5-oxopentanoate. Reaction R04109. No gene is listed for this step.
Step 2: (S)-4-Amino-5-oxopentanoate <=> 5-Aminolevulinate. Reaction R02272. No gene is listed for this step.
Step 3: 5-Aminolevulinate <=> Porphobilinogen. Reaction R00036 (BJP26_08985), as in step 4 of reaction sequence 12.
Step 4: Porphobilinogen <=> Hydroxymethylbilane. Reaction R00084 (BJP26_02335), as in step 5 of reaction sequence 12.
Step 5: Hydroxymethylbilane <=> Uroporphyrinogen III. Reaction R03165 (BJP26_02340), as in step 6 of reaction sequence 12.
Step 6: Uroporphyrinogen III <=> Precorrin 2. 2 S-Adenosyl-L-methionine + Uroporphyrinogen III <=> 2 S-Adenosyl-L-homocysteine + Precorrin 2 (R03194, EC 2.1.1.107). Catalysed by uroporphyrin-III C-methyltransferase / precorrin-2 dehydrogenase / sirohydrochlorin ferrochelatase: BJP26_01490; uroporphyrin-III C-methyltransferase: BJP26_10620.
Step 7: Precorrin 2 <=> Sirohydrochlorin. Precorrin 2 + NAD+ <=> Sirohydrochlorin + NADH + H+ (R03947, EC 1.3.1.76). Catalysed by uroporphyrin-III C-methyltransferase / precorrin-2 dehydrogenase / sirohydrochlorin ferrochelatase: BJP26_01490.
Step 8: Sirohydrochlorin <=> Siroheme. Siroheme + 2 H+ <=> Fe2+ + Sirohydrochlorin (R02864, EC 4.99.1.4). Catalysed by uroporphyrin-III C-methyltransferase / precorrin-2 dehydrogenase / sirohydrochlorin ferrochelatase: BJP26_01490.

## Reaction sequence 17 (genes listed for only part of it)
Step 1: D-Glucose 1-phosphate <=> ADP-glucose. ATP + D-Glucose 1-phosphate <=> Diphosphate + ADP-glucose (R00948, EC 2.7.7.27). Catalysed by glucose-1-phosphate adenylyltransferase: BJP26_07980.
Step 2: ADP-glucose <=> Amylose. ADP-glucose + Amylose <=> ADP + Amylose (R02421, EC 2.4.1.21). Catalysed by starch synthase: BJP26_07975.
Step 3: Amylose <=> Starch (R02110, EC 2.4.1.18). Catalysed by 1,4-alpha-glucan branching enzyme: BJP26_07985.
Step 4: Starch <=> Maltodextrin. Starch + n H2O <=> (n+1) Maltodextrin (R11261, EC 3.2.1.68). Catalysed by isoamylase: BJP26_12970.
Step 5: Maltodextrin <=> 1-alpha-D-[(1->4)-alpha-D-Glucosyl](n-1)-alpha-D-glucopyranoside. Reaction R01824. No gene is listed for this step.
Step 6: 1-alpha-D-[(1->4)-alpha-D-Glucosyl](n-1)-alpha-D-glucopyranoside <=> alpha,alpha-Trehalose. 1-alpha-D-[(1->4)-alpha-D-Glucosyl](n-1)-alpha-D-glucopyranoside + H2O <=> alpha,alpha-Trehalose + Maltodextrin (R11256, EC 3.2.1.141). Catalysed by maltooligosyltrehalose trehalohydrolase: BJP26_12975.

## Reaction sequence 18 (genes listed for only part of it)
Step 1: Ammonia <=> L-Glutamine. ATP + L-Glutamate + Ammonia <=> ADP + Orthophosphate + L-Glutamine (R00253, EC 6.3.1.2). Catalysed by glutamine synthetase: BJP26_05990.
Step 2: L-Glutamine <=> Carbamoyl phosphate. 2 ATP + L-Glutamine + HCO3- + H2O <=> 2 ADP + Orthophosphate + L-Glutamate + Carbamoyl phosphate (R00575, EC 6.3.5.5). Catalysed by carbamoyl-phosphate synthase large subunit: BJP26_16740; carbamoyl-phosphate synthase small subunit: BJP26_16730.
Step 3: Carbamoyl phosphate <=> L-Citrulline. Carbamoyl phosphate + L-Ornithine <=> Orthophosphate + L-Citrulline (R01398, EC 2.1.3.3). Catalysed by ornithine carbamoyltransferase: BJP26_05840.
Step 4: L-Citrulline <=> N-(L-Arginino)succinate. ATP + L-Citrulline + L-Aspartate <=> AMP + Diphosphate + N-(L-Arginino)succinate (R01954, EC 6.3.4.5). Catalysed by argininosuccinate synthase: BJP26_00375.
Step 5: N-(L-Arginino)succinate <=> L-Arginine. N-(L-Arginino)succinate <=> Fumarate + L-Arginine (R01086, EC 4.3.2.1). Catalysed by argininosuccinate lyase: BJP26_01505.
Step 6: L-Arginine <=> CO2 + Ammonia. Reaction R13308. No gene is listed for this step.

## Reaction sequence 19
Step 1: Chorismate <=> Prephenate (R01715, EC 5.4.99.5). Catalysed by chorismate mutase: BJP26_06580.
Step 2: Prephenate <=> Phenylpyruvate. Prephenate <=> Phenylpyruvate + H2O + CO2 (R01373, EC 4.2.1.51). Catalysed by prephenate dehydratase: BJP26_00140.
Step 3: Phenylpyruvate <=> L-Phenylalanine. L-Phenylalanine + 2-Oxoglutarate <=> Phenylpyruvate + L-Glutamate (R00694, EC 2.6.1.1, 2.6.1.9). Catalysed by aspartate aminotransferase: BJP26_04195; histidinol-phosphate aminotransferase: BJP26_02945.

## Reaction sequence 20 (genes listed for only part of it)
Step 1: L-Valine <=> 3-Methyl-2-oxobutanoic acid. Reaction R01214 (BJP26_16255), as in step 5 of reaction sequence 1.
Step 2: 3-Methyl-2-oxobutanoic acid <=> 2-Dehydropantoate. 5,10-Methylenetetrahydrofolate + 3-Methyl-2-oxobutanoic acid + H2O <=> Tetrahydrofolate + 2-Dehydropantoate (R01226, EC 2.1.2.11). Catalysed by 3-methyl-2-oxobutanoate hydroxymethyltransferase: BJP26_10745.
Step 3: 2-Dehydropantoate <=> (R)-Pantoate. Reaction R02472. No gene is listed for this step.
Step 4: New starting compound: L-Aspartate <=> beta-Alanine. Reaction R00489. No gene is listed for this step.
Step 5: (R)-Pantoate + beta-Alanine <=> Pantothenate. ATP + (R)-Pantoate + beta-Alanine <=> AMP + Diphosphate + Pantothenate (R02473, EC 6.3.2.1). Catalysed by pantoate--beta-alanine ligase: BJP26_04430.

## Reaction sequence 21 (genes listed for only part of it)
Step 1: Dimethylallyl diphosphate + Isopentenyl diphosphate <=> Geranyl diphosphate. Dimethylallyl diphosphate + Isopentenyl diphosphate <=> Diphosphate + Geranyl diphosphate (R01658, EC 2.5.1.1). Catalysed by farnesyl diphosphate synthase: BJP26_00185.
Step 2: Geranyl diphosphate + Isopentenyl diphosphate <=> trans,trans-Farnesyl diphosphate. Geranyl diphosphate + Isopentenyl diphosphate <=> Diphosphate + trans,trans-Farnesyl diphosphate (R02003, EC 2.5.1.10). Catalysed by farnesyl diphosphate synthase: BJP26_00185.
Step 3: trans,trans-Farnesyl diphosphate + Isopentenyl diphosphate <=> Geranylgeranyl diphosphate. Reaction R02061. No gene is listed for this step.

## Reaction sequence 22 (genes listed for only part of it)
Step 1: D-Glucose 1-phosphate <=> dTDP-glucose. dTTP + D-Glucose 1-phosphate <=> Diphosphate + dTDP-glucose (R02328, EC 2.7.7.24). Catalysed by glucose-1-phosphate thymidylyltransferase: BJP26_13690.
Step 2: dTDP-glucose <=> dTDP-4-oxo-6-deoxy-D-glucose. dTDP-glucose <=> dTDP-4-oxo-6-deoxy-D-glucose + H2O (R06513, EC 4.2.1.46). Catalysed by dTDP-glucose 4,6-dehydratase: BJP26_13685.
Step 3: dTDP-4-oxo-6-deoxy-D-glucose <=> dTDP-4-dehydro-beta-L-rhamnose. Reaction R06514. No gene is listed for this step.
Step 4: dTDP-4-dehydro-beta-L-rhamnose <=> dTDP-L-rhamnose. Reaction R02777. No gene is listed for this step.

## Reaction sequence 23 (genes listed for only part of it)
Step 1: Lycopene <=> delta-Carotene. Reaction R06963. No gene is listed for this step.
Step 2: delta-Carotene <=> alpha-Carotene (R06962, EC 5.5.1.19). Catalysed by lycopene beta-cyclase: BJP26_05320.
Step 3: alpha-Carotene <=> Zeinoxanthin. alpha-Carotene + 2 Reduced ferredoxin + H+ + Oxygen <=> Zeinoxanthin + 2 Oxidized ferredoxin + H2O (R07530, EC 1.14.15.24). Catalysed by beta-carotene 3-hydroxylase: BJP26_02830.
Step 4: Zeinoxanthin <=> Lutein. Reaction R07531. No gene is listed for this step.

## Further reactions
* Delta7-Avenasterol <=> 5-Dehydroavenasterol. Delta7-Avenasterol + 2 Ferrocytochrome b5 + Oxygen + 2 H+ <=> 5-Dehydroavenasterol + 2 Ferricytochrome b5 + 2 H2O (R07486, EC 1.14.19.20). Catalysed by Delta7-sterol 5-desaturase: BJP26_02355.
* Episterol <=> 5-Dehydroepisterol. Episterol + 2 Ferrocytochrome b5 + Oxygen + 2 H+ <=> 5-Dehydroepisterol + 2 Ferricytochrome b5 + 2 H2O (R07491, EC 1.14.19.20). Catalysed by Delta7-sterol 5-desaturase: BJP26_02355.
* 3-Oxo-OPC8-CoA <=> OPC6-CoA. OPC6-CoA + Acetyl-CoA <=> CoA + 3-Oxo-OPC8-CoA (R07891, EC 2.3.1.16). Catalysed by acetyl-CoA acyltransferase: BJP26_07840.
* 3-Oxo-OPC6-CoA <=> OPC4-CoA. OPC4-CoA + Acetyl-CoA <=> CoA + 3-Oxo-OPC6-CoA (R07895, EC 2.3.1.16). Catalysed by acetyl-CoA acyltransferase: BJP26_07840.
* 3-Oxo-OPC4-CoA <=> (+)-7-Isojasmonic acid CoA. (+)-7-Isojasmonic acid CoA + Acetyl-CoA <=> CoA + 3-Oxo-OPC4-CoA (R07899, EC 2.3.1.16). Catalysed by acetyl-CoA acyltransferase: BJP26_07840.
* Acetyl-CoA <=> Acetoacetyl-CoA. 2 Acetyl-CoA <=> CoA + Acetoacetyl-CoA (R00238, EC 2.3.1.16, 2.3.1.9). Catalysed by acetyl-CoA C-acetyltransferase: BJP26_05030, BJP26_05245, BJP26_06340, BJP26_16280, BJP26_17090, BJP26_18705; acetyl-CoA acyltransferase: BJP26_07840.
* 2-Phosphoglycolate <=> Glycolate. 2-Phosphoglycolate + H2O <=> Glycolate + Orthophosphate (R01334, EC 3.1.3.18). Catalysed by phosphoglycolate phosphatase: BJP26_11890, BJP26_17780.
* Hydrogen peroxide <=> Oxygen. 2 Hydrogen peroxide <=> Oxygen + 2 H2O (R00009, EC 1.11.1.6). Catalysed by catalase: BJP26_15290, BJP26_19070.
* Glycine <=> L-Serine. 5,10-Methylenetetrahydrofolate + Glycine + H2O <=> Tetrahydrofolate + L-Serine (R00945, EC 2.1.2.1). Catalysed by glycine hydroxymethyltransferase: glyA (BJP26_04490), glyA (BJP26_09810).
* Hydroxypyruvate <=> D-Glycerate. D-Glycerate + NAD+ <=> Hydroxypyruvate + NADH + H+ (R01388, EC 1.1.1.26). Catalysed by glyoxylate reductase: BJP26_10560.
* Glycine <=> Ammonia. Glycine + Tetrahydrofolate + NAD+ <=> 5,10-Methylenetetrahydrofolate + Ammonia + CO2 + NADH + H+ (R01221, EC 1.4.1.27). Catalysed by glycine cleavage system P protein (glycine dehydrogenase) subunit 1: BJP26_00990; glycine cleavage system P protein (glycine dehydrogenase) subunit 2: BJP26_00985; dihydrolipoyl dehydrogenase: BJP26_07940, BJP26_12380; glycine cleavage system T protein (aminomethyltransferase): BJP26_01000; glycine cleavage system H protein: BJP26_00995.
* Demethylmenaquinol <=> Menaquinol. Demethylmenaquinol + S-Adenosyl-L-methionine <=> Menaquinol + S-Adenosyl-L-homocysteine (R09736, EC 2.1.1.163). Catalysed by demethylmenaquinone methyltransferase / 2-methoxy-6-polyprenyl-1,4-benzoquinol methylase: ubiE.
* D-Fructose 6-phosphate <=> D-Mannose 6-phosphate. D-Mannose 6-phosphate <=> D-Fructose 6-phosphate (R00772, EC 5.3.1.8). Catalysed by mannose-6-phosphate isomerase: BJP26_08195.
* D-Mannose 6-phosphate <=> D-Mannose 1-phosphate (R01818, EC 5.4.2.8). Catalysed by phosphomannomutase: BJP26_04415.
* D-Mannose 1-phosphate <=> GDP-mannose. GTP + D-Mannose 1-phosphate <=> Diphosphate + GDP-mannose (R00885, EC 2.7.7.13). Catalysed by mannose-1-phosphate guanylyltransferase: BJP26_05495.
* Anthraniloyl-CoA <=> 2-Methylquinolin-4-ol. Anthraniloyl-CoA + 2 Malonyl-CoA <=> 2-Methylquinolin-4-ol + 3 CO2 + 3 CoA (R12049, EC 2.3.1.-). Catalysed by acyl carrier protein: BJP26_09425, BJP26_17730.
* Indoleglycerol phosphate <=> Indole. Indoleglycerol phosphate <=> Indole + D-Glyceraldehyde 3-phosphate (R02340, EC 4.2.1.20). Catalysed by tryptophan synthase alpha chain: BJP26_07460; tryptophan synthase beta chain: BJP26_07465.
* L-Methionine <=> S-Adenosyl-L-methionine. Orthophosphate + Diphosphate + S-Adenosyl-L-methionine <=> ATP + L-Methionine + H2O (R00177, EC 2.5.1.6). Catalysed by S-adenosylmethionine synthetase: BJP26_12490.
* L-Tryptophan <=> 7-Chloro-L-tryptophan. L-Tryptophan + FADH2 + Cl- + Oxygen + H+ <=> 7-Chloro-L-tryptophan + FAD + 2 H2O (R09570, EC 1.14.19.9). Catalysed by tryptophan 7-halogenase: BJP26_08645, BJP26_08650, BJP26_08655, BJP26_09050, BJP26_13220, BJP26_13290, BJP26_13325, BJP26_18360.
* Canthaxanthin <=> Phoenicoxanthin. Canthaxanthin + 2 Reduced ferredoxin + H+ + Oxygen <=> Phoenicoxanthin + 2 Oxidized ferredoxin + H2O (R07568, EC 1.14.15.24). Catalysed by beta-carotene 3-hydroxylase: BJP26_02830.
* Phoenicoxanthin <=> Astaxanthin. Phoenicoxanthin + 2 Reduced ferredoxin + H+ + Oxygen <=> Astaxanthin + 2 Oxidized ferredoxin + H2O (R07572, EC 1.14.15.24). Catalysed by beta-carotene 3-hydroxylase: BJP26_02830.
* L-Arogenate <=> L-Tyrosine. L-Arogenate + NAD+ <=> L-Tyrosine + CO2 + NADH + H+ (R00732, EC 1.3.1.43). Catalysed by cyclohexadieny/prephenate dehydrogenase: BJP26_02950.
* L-Arogenate <=> L-Phenylalanine. L-Arogenate <=> L-Phenylalanine + H2O + CO2 (R00691, EC 4.2.1.51). Catalysed by prephenate dehydratase: BJP26_00140.
* L-Glutamate + L-Cysteine => gamma-L-Glutamyl-L-cysteine. ATP + L-Glutamate + L-Cysteine <=> ADP + Orthophosphate + gamma-L-Glutamyl-L-cysteine (R00894, EC 6.3.2.2). Catalysed by glutamate---cysteine ligase: BJP26_08130.
* L-Histidine => Hercynine. L-Histidine + 3 S-Adenosyl-L-methionine + H+ <=> Hercynine + 3 S-Adenosyl-L-homocysteine (R01169, EC 2.1.1.44). Catalysed by L-histidine Nalpha-methyltransferase: BJP26_02510.
* trans,trans-Farnesyl diphosphate <=> di-trans,poly-cis-Undecaprenyl diphosphate. trans,trans-Farnesyl diphosphate + 8 Isopentenyl diphosphate <=> di-trans,poly-cis-Undecaprenyl diphosphate + 8 Diphosphate (R06447, EC 2.5.1.31). Catalysed by undecaprenyl diphosphate synthase: BJP26_18845.
* trans,trans-Farnesyl diphosphate <=> all-trans-Octaprenyl diphosphate. trans,trans-Farnesyl diphosphate + 5 Isopentenyl diphosphate <=> all-trans-Octaprenyl diphosphate + 5 Diphosphate (R09248, EC 2.5.1.90). Catalysed by octaprenyl-diphosphate synthase: BJP26_06585.
* Acyl-carrier protein + Malonyl-CoA <=> Malonyl-[acyl-carrier protein]. Malonyl-CoA + Acyl-carrier protein <=> CoA + Malonyl-[acyl-carrier protein] (R01626, EC 2.3.1.39). Catalysed by [acyl-carrier-protein] S-malonyltransferase: BJP26_09440.
* Acetyl-CoA <=> Malonyl-CoA. ATP + Acetyl-CoA + HCO3- <=> ADP + Orthophosphate + Malonyl-CoA (R00742, EC 6.4.1.2). Catalysed by acetyl-CoA carboxylase, biotin carboxylase subunit: BJP26_06010; acetyl-CoA carboxylase carboxyl transferase subunit alpha: BJP26_07575; acetyl-CoA carboxylase carboxyl transferase subunit beta: BJP26_07455; acetyl-CoA carboxylase biotin carboxyl carrier protein: BJP26_06015.
* Acetaldehyde <=> Acetate. Acetaldehyde + NAD+ + H2O <=> Acetate + NADH + H+ (R00710, EC 1.2.1.3). Catalysed by aldehyde dehydrogenase (NAD+): BJP26_16120.
* Acetate <=> Acetyl-CoA. ATP + Acetate + CoA <=> AMP + Diphosphate + Acetyl-CoA (R00235, EC 6.2.1.1). Catalysed by acetyl-CoA synthetase: BJP26_09920.
* Propanoyl-CoA + Acetyl-CoA <=> 2-Methylacetoacetyl-CoA. Propanoyl-CoA + Acetyl-CoA <=> CoA + 2-Methylacetoacetyl-CoA (R00927, EC 2.3.1.16). Catalysed by acetyl-CoA acyltransferase: BJP26_07840.
* cis-beta-D-Glucosyl-2-hydroxycinnamate <=> cis-2-Hydroxycinnamate. cis-beta-D-Glucosyl-2-hydroxycinnamate + H2O <=> cis-2-Hydroxycinnamate + D-Glucose (R04998, EC 3.2.1.21). Catalysed by beta-glucosidase: BJP26_06465, BJP26_13235, BJP26_13270, BJP26_16685, BJP26_16825, BJP26_18410; beta-glucosidase: BJP26_08670.
* Acetaldehyde <=> Acetate. Acetaldehyde + NADP+ + H2O <=> Acetate + NADPH + H+ (R00711, EC 1.2.1.-). Catalysed by aldehyde dehydrogenase: BJP26_06995, BJP26_09870, BJP26_19205.
* Malonyl-CoA <=> Dodecanoyl-[acyl-carrier protein]. Malonyl-CoA + Acetyl-CoA <=> Dodecanoyl-[acyl-carrier protein] (R11671). Catalysed by 3-oxoacyl-[acyl-carrier protein] reductase: BJP26_06970, BJP26_09430, BJP26_12820, BJP26_19060; enoyl-[acyl-carrier protein] reductase I: BJP26_00075; [acyl-carrier-protein] S-malonyltransferase: BJP26_09440.
* L-Aspartate <=> Oxaloacetate. L-Aspartate + 2-Oxoglutarate <=> Oxaloacetate + L-Glutamate (R00355, EC 2.6.1.1). Catalysed by aspartate aminotransferase: BJP26_04195.
* Oxaloacetate <=> Phosphoenolpyruvate. ATP + Oxaloacetate <=> ADP + Phosphoenolpyruvate + CO2 (R00341, EC 4.1.1.49). Catalysed by phosphoenolpyruvate carboxykinase (ATP): BJP26_08570.
* Pyruvate <=> Phosphoenolpyruvate. ATP + Pyruvate <=> ADP + Phosphoenolpyruvate (R00200, EC 2.7.1.40). Catalysed by pyruvate kinase: BJP26_02660.
* Pyruvate <=> Acetyl-CoA. Pyruvate + CoA + NAD+ <=> Acetyl-CoA + CO2 + NADH + H+ (R00209, EC 1.2.1.104). Catalysed by pyruvate dehydrogenase E1 component subunit alpha: BJP26_08805; pyruvate dehydrogenase E1 component subunit beta: BJP26_08800; dihydrolipoyl dehydrogenase: BJP26_07940, BJP26_12380; pyruvate dehydrogenase E2 component (dihydrolipoyllysine-residue acetyltransferase): BJP26_12395.
* Sinapyl alcohol <=> Syringyl lignin (R03919, EC 1.11.1.21). Catalysed by catalase-peroxidase: BJP26_10660, BJP26_18040.
* Dopamine <=> 3,4-Dihydroxyphenylacetaldehyde. Dopamine + H2O + Oxygen <=> 3,4-Dihydroxyphenylacetaldehyde + Ammonia + Hydrogen peroxide (R04300, EC 1.4.3.4). Catalysed by monoamine oxidase: BJP26_17335.
* L-Tyrosine <=> 3-(4-Hydroxyphenyl)pyruvate. L-Tyrosine + 2-Oxoglutarate <=> 3-(4-Hydroxyphenyl)pyruvate + L-Glutamate (R00734, EC 2.6.1.1, 2.6.1.9). Catalysed by aspartate aminotransferase: BJP26_04195; histidinol-phosphate aminotransferase: BJP26_02945.
* Coniferyl alcohol <=> Guaiacyl lignin (R02596, EC 1.11.1.21). Catalysed by catalase-peroxidase: BJP26_10660, BJP26_18040.
* 4-Coumaryl alcohol <=> p-Hydroxyphenyl lignin (R04007, EC 1.11.1.21). Catalysed by catalase-peroxidase: BJP26_10660, BJP26_18040.
* all-trans-Neurosporene <=> beta-Zeacarotene (R04801, EC 5.5.1.19). Catalysed by lycopene beta-cyclase: BJP26_05320.
* Dimethylallyl diphosphate <=> 1-Hydroxy-2-methyl-2-butenyl 4-diphosphate. Dimethylallyl diphosphate + 2 Oxidized ferredoxin + H2O <=> 1-Hydroxy-2-methyl-2-butenyl 4-diphosphate + 2 Reduced ferredoxin + 2 H+ (R08210, EC 1.17.7.4). Catalysed by 4-hydroxy-3-methylbut-2-en-1-yl diphosphate reductase: BJP26_01010.
* Menaquinone <=> Menaquinol. Menaquinone + H+ + NADH <=> Menaquinol + NAD+ (R02964, EC 1.6.5.2). Catalysed by NAD(P)H dehydrogenase (quinone): BJP26_12620; NAD(P)H dehydrogenase (quinone): BJP26_18420.
* Isochorismate <=> Salicylate. Isochorismate <=> Salicylate + Pyruvate (R06602, EC 4.2.99.21). Catalysed by isochorismate pyruvate lyase: BJP26_04505.
* Phylloquinol <=> Phylloquinone. Phylloquinone + NADH + H+ <=> Phylloquinol + NAD+ (R03816, EC 1.6.5.2). Catalysed by NAD(P)H dehydrogenase (quinone): BJP26_12620; NAD(P)H dehydrogenase (quinone): BJP26_18420.
* Diacetyl <=> (S)-Acetoin. Diacetyl + NADH + H+ <=> (S)-Acetoin + NAD+ (R09078, EC 1.1.1.304). Catalysed by meso-butanediol dehydrogenase / (S,S)-butanediol dehydrogenase / diacetyl reductase: BJP26_13110.
* L-Valine <=> 3-Methyl-2-oxobutanoic acid. L-Valine + H2O + NAD+ <=> 3-Methyl-2-oxobutanoic acid + Ammonia + NADH + H+ (R01434, EC 1.4.1.9). Catalysed by leucine dehydrogenase: BJP26_10430.
* L-Isoleucine <=> (S)-3-Methyl-2-oxopentanoic acid. L-Isoleucine + NAD+ + H2O <=> (S)-3-Methyl-2-oxopentanoic acid + Ammonia + NADH + H+ (R02196, EC 1.4.1.9). Catalysed by leucine dehydrogenase: BJP26_10430.
* 2-Oxoglutarate <=> Succinyl-CoA. 2-Oxoglutarate + CoA + NAD+ <=> Succinyl-CoA + CO2 + NADH + H+ (R08549, EC 1.2.1.105). Catalysed by 2-oxoglutarate dehydrogenase E1 component: BJP26_07930; dihydrolipoyl dehydrogenase: BJP26_07940, BJP26_12380; 2-oxoglutarate dehydrogenase E2 component (dihydrolipoamide succinyltransferase): BJP26_07935.
* L-Glutamate <=> 2-Oxoglutarate. 2 L-Glutamate + NADP+ <=> L-Glutamine + 2-Oxoglutarate + NADPH + H+ (R00114, EC 1.4.1.13). Catalysed by glutamate synthase (NADPH) large chain: BJP26_04085; glutamate synthase (NADPH) small chain: BJP26_04075.
* L-Glutamate <=> N-Acetyl-L-glutamate. Acetyl-CoA + L-Glutamate <=> CoA + N-Acetyl-L-glutamate (R00259, EC 2.3.1.1). Catalysed by glutamate N-acetyltransferase / amino-acid N-acetyltransferase: BJP26_07670.
* N-Acetyl-L-glutamate <=> N-Acetyl-L-glutamate 5-phosphate. ATP + N-Acetyl-L-glutamate <=> ADP + N-Acetyl-L-glutamate 5-phosphate (R02649, EC 2.7.2.8). Catalysed by acetylglutamate kinase: BJP26_02495.
* Uroporphyrinogen I <=> Coproporphyrinogen I. Uroporphyrinogen I <=> Coproporphyrinogen I + 4 CO2 (R04972, EC 4.1.1.37). Catalysed by uroporphyrinogen decarboxylase: BJP26_03130.
* Heme <=> Heme O. Heme + H2O + trans,trans-Farnesyl diphosphate <=> Heme O + Diphosphate (R07411, EC 2.5.1.141). Catalysed by heme o synthase: BJP26_01600.
* 3-Phospho-D-glycerate <=> 3-Phospho-D-glyceroyl phosphate. ATP + 3-Phospho-D-glycerate <=> ADP + 3-Phospho-D-glyceroyl phosphate (R01512, EC 2.7.2.3). Catalysed by phosphoglycerate kinase: BJP26_10230.
* 3-Phospho-D-glycerate <=> 3-Phosphonooxypyruvate. 3-Phospho-D-glycerate + NAD+ <=> 3-Phosphonooxypyruvate + NADH + H+ (R01513, EC 1.1.1.95). Catalysed by D-3-phosphoglycerate dehydrogenase / 2-oxoglutarate reductase: BJP26_00105.
* L-Serine <=> Pyruvate. L-Serine <=> Pyruvate + Ammonia (R00220, EC 4.3.1.17, 4.3.1.19). Catalysed by L-serine dehydratase: BJP26_09785, BJP26_13680; threonine dehydratase: BJP26_06210, BJP26_17325.
* L-Serine <=> O-Phospho-L-serine. O-Phospho-L-serine + H2O <=> L-Serine + Orthophosphate (R00582, EC 3.1.3.3). Catalysed by phosphoserine phosphatase: BJP26_18140.
* O-Phospho-L-serine <=> 3-Phosphonooxypyruvate. O-Phospho-L-serine + 2-Oxoglutarate <=> 3-Phosphonooxypyruvate + L-Glutamate (R04173, EC 2.6.1.52). Catalysed by phosphoserine aminotransferase: BJP26_00110.
* L-Cystathionine <=> L-Homocysteine. L-Cystathionine + H2O <=> L-Homocysteine + Ammonia + Pyruvate (R01286, EC 4.4.1.13). Catalysed by cysteine-S-conjugate beta-lyase: BJP26_05680.
* L-Homocysteine <=> L-Methionine. 5-Methyltetrahydrofolate + L-Homocysteine <=> Tetrahydrofolate + L-Methionine (R00946, EC 2.1.1.13). Catalysed by 5-methyltetrahydrofolate--homocysteine methyltransferase: BJP26_06125, BJP26_06130.
* 2-(2'-Methylthio)ethylmalic acid <=> 3-(2'-Methylthio)ethylmalic acid (R08620, EC 4.2.1.170). Catalysed by 3-isopropylmalate/(R)-2-methylmalate dehydratase large subunit: BJP26_17905.
* 2-Oxo-5-methylthiopentanoic acid <=> Homomethionine. 2-Oxo-5-methylthiopentanoic acid + L-Amino acid <=> Homomethionine + 2-Oxo acid (R08622, EC 2.6.1.-). Catalysed by branched-chain amino acid aminotransferase: BJP26_16255.
* L-Homocysteine <=> L-Methionine. 5-Methyltetrahydropteroyltri-L-glutamate + L-Homocysteine <=> Tetrahydropteroyltri-L-glutamate + L-Methionine (R04405, EC 2.1.1.14). Catalysed by 5-methyltetrahydropteroyltriglutamate--homocysteine methyltransferase: BJP26_13380.
* 2-Phospho-D-glycerate <=> Phosphoenolpyruvate. 2-Phospho-D-glycerate <=> Phosphoenolpyruvate + H2O (R00658, EC 4.2.1.11). Catalysed by enolase 1/2/3: BJP26_16775.
* 2-Phospho-D-glycerate <=> 3-Phospho-D-glycerate (R01518, EC 5.4.2.11). Catalysed by 2,3-bisphosphoglycerate-dependent phosphoglycerate mutase: gpmA (BJP26_02255).
* Ammonia <=> L-Glutamine. L-Glutamine + H2O <=> L-Glutamate + Ammonia (R00256, EC 3.5.1.2, 6.3.5.5). Catalysed by carbamoyl-phosphate synthase large subunit: BJP26_16740; carbamoyl-phosphate synthase small subunit: BJP26_16730; phosphoribosylformylglycinamidine synthase subunit PurQ / glutaminase: BJP26_11420.
* L-Proline <=> (S)-1-Pyrroline-5-carboxylate. L-Proline + NAD+ <=> (S)-1-Pyrroline-5-carboxylate + NADH + H+ (R01248, EC 1.5.1.2). Catalysed by pyrroline-5-carboxylate reductase: BJP26_16245.
* L-Proline <=> (S)-1-Pyrroline-5-carboxylate. L-Proline + NADP+ <=> (S)-1-Pyrroline-5-carboxylate + NADPH + H+ (R01251, EC 1.5.1.2). Catalysed by pyrroline-5-carboxylate reductase: BJP26_16245.
* L-Proline <=> (S)-1-Pyrroline-5-carboxylate. L-Proline + Quinone <=> (S)-1-Pyrroline-5-carboxylate + Hydroquinone (R01253, EC 1.5.5.2). Catalysed by RHH-type transcriptional regulator, proline utilization regulon repressor / proline dehydrogenase / delta 1-pyrroline-5-carboxylate dehydrogenase: putA (BJP26_18990).
* Links D-Glyceraldehyde and D-Glycerate. D-Glyceraldehyde + NAD+ + H2O <=> D-Glycerate + NADH + H+ (R01752, EC 1.2.1.3). Catalysed by aldehyde dehydrogenase (NAD+): BJP26_16120.
* CDP-diacylglycerol <=> Phosphatidylserine. CDP-diacylglycerol + L-Serine <=> CMP + Phosphatidylserine (R01800, EC 2.7.8.8). Catalysed by CDP-diacylglycerol---serine O-phosphatidyltransferase: BJP26_09115, BJP26_11185.
* Phosphatidylserine <=> Phosphatidylethanolamine. Phosphatidylserine <=> Phosphatidylethanolamine + CO2 (R02055, EC 4.1.1.65). Catalysed by phosphatidylserine decarboxylase: BJP26_09120.
* Phosphatidate <=> CDP-diacylglycerol. CTP + Phosphatidate <=> Diphosphate + CDP-diacylglycerol (R01799, EC 2.7.7.41). Catalysed by phosphatidate cytidylyltransferase: BJP26_18850.
* Phosphatidate <=> 1-Acyl-sn-glycerol 3-phosphate. Phosphatidate + CoA <=> 1-Acyl-sn-glycerol 3-phosphate + Acyl-CoA (R02241, EC 2.3.1.51). Catalysed by 1-acyl-sn-glycerol-3-phosphate acyltransferase: BJP26_02955.

Name of this pathway: Biosynthesis of secondary metabolites - Sphingomonas melonis
KEGG pathway smy01110
